A KEGG organism pathway
Organism: Escherichia coli KO11FL (Prokaryotes > Bacteria > Enterobacteria > Escherichia)
Genes are placed on KEGG's reference pathway by orthology. The organism may not use every step.

## Genes
- mfd (KO11_17150): transcription-repair coupling factor [K03723; EC 5.6.2.4]
- uvrA (KO11_02075): excinuclease ABC subunit A [K03701]
- uvrB (KO11_19885): excinuclease ABC subunit B [K03702]
- uvrC (KO11_13165): excinuclease ABC subunit C [K03703]
- KO11_04400: UvrD/REP helicase [K03657; EC 5.6.2.4]
- uvrD (KO11_04065): DNA-dependent helicase II [K03657; EC 5.6.2.4]
- polA (KO11_04315): DNA polymerase I [K02335; EC 2.7.7.7]
- ligB (KO11_04465): NAD-dependent DNA ligase LigB [K01972; EC 6.5.1.2]
- ligA (KO11_10755): NAD-dependent DNA ligase LigA [K01972; EC 6.5.1.2]

Name of this pathway: Nucleotide excision repair - Escherichia coli KO11FL
KEGG pathway ekf03420
Class: Genetic Information Processing > Replication and repair
